Path2Models BMID000000140649: Novobiocin biosynthesis
Organism: Desulfohalobium retbaense (strain DSM 5692)
2 reactions and 4 genes.
The model assigns no subsystems; reactions are grouped by the KEGG pathway of their KEGG reaction, so a group may be only a fragment of its pathway. Arrows are two-way because the pipeline did not curate directions.

1. L-tyrosine:2-oxoglutarate aminotransferase, EC 2.6.1.1, 2.6.1.5, 2.6.1.57, 2.6.1.9
   2-oxoglutarate + L-tyrosine zwitterion <-> 3-(4-hydroxyphenyl)pyruvate + L-glutamate  (intracellular)
   Genes: Dret_0079 or Dret_2027 or Dret_2197

2. Prephenate:NAD+ oxidoreductase(decarboxylating), EC 1.3.1.12, 1.3.1.43, 1.3.1.52
   prephenate + NAD(+) <-> NADH(2-) + CO(2) + 3-(4-hydroxyphenyl)pyruvate  (intracellular)
   Genes: MetaCyc_GHRJ_120_MONOMER

Genes: Dret_0079, Dret_2027, Dret_2197, MetaCyc_GHRJ_120_MONOMER